Bacterial chemotaxis - Hymenobacter sp. DG25A
KEGG pathway hye02030
Organism: Hymenobacter sp. DG25A (Prokaryotes > Bacteria > Bacteroidota > Hymenobacter)
Genes are placed on KEGG's reference pathway by orthology. The organism may not use every step.
Class: Cellular Processes > Cell motility

Chemotaxis is the process by which cells sense chemical gradients in their environment and then move towards more favorable conditions. In chemotaxis, events at the receptors control autophosphorylation of the CheA histidine kinase, and the phosphohistidine is the substrate for the response regulator CheY, which catalyzes the transfer of the phosphoryl group to a conserved aspartate. The resulting CheY-P can interact with the switch mechanism in the motor. This interaction causes a change in behavior, such as in direction or speed of rotation of flagella.

## Interactions and regulation (reference wiring, genes placed by orthology)
* Key: -> activation, -| inhibition, => induced expression, =| repressed expression, --- binding, -+- dissociation, ..> indirect effect, -/- lost interaction, ... state change.
* AM218_07560 [cheA] -> AM218_00620 [cheB]/AM218_07565 [cheB]/AM218_00625 [cheBR] (phosphorylation)

## Genes
* AM218_07560: histidine kinase [K03407; EC 2.7.13.3]
* AM218_07575: chemotaxis protein CheW [K03408]
* AM218_07555: hypothetical protein [K03410]
* AM218_00620: hypothetical protein [K03412; EC 3.1.1.61, 3.5.1.44]
* AM218_07565: hypothetical protein [K03412; EC 3.1.1.61, 3.5.1.44]
* AM218_00625: hypothetical protein [K13924; EC 2.1.1.80, 3.1.1.61]
